Cardiolipin Biosynthesis CL(16:1(9Z)/22:5(4Z,7Z,10Z,13Z,16Z)/18:1(9Z)/18:1(11Z)) (SMP0093286, PW094307)

Organism: Rattus norvegicus
Category: Metabolic

Description:
Cardiolipin (CL) is an important component of the inner mitochondrial membrane where it constitutes about 20% of the total lipid composition. It is essential for the optimal function of numerous enzymes that are involved in mitochondrial energy metabolism (Wikipedia). Cardiolipin biosynthesis occurs mainly in the mitochondria, but there also exists an alternative synthesis route for CDP-diacylglycerol that takes place in the endoplasmic reticulum. This second route may supplement this pathway. All membrane-localized enzymes are coloured dark green in the image. First, dihydroxyacetone phosphate (or glycerone phosphate) from glycolysis is used by the cytosolic enzyme glycerol-3-phosphate dehydrogenase [NAD(+)] to synthesize sn-glycerol 3-phosphate. Second, the mitochondrial outer membrane enzyme glycerol-3-phosphate acyltransferase esterifies an acyl-group to the sn-1 position of sn-glycerol 3-phosphate to form 1-acyl-sn-glycerol 3-phosphate (lysophosphatidic acid or LPA). Third, the enzyme 1-acyl-sn-glycerol-3-phosphate acyltransferase converts LPA into phosphatidic acid (PA or 1,2-diacyl-sn-glycerol 3-phosphate) by esterifying an acyl-group to the sn-2 position of the glycerol backbone. PA is then transferred to the inner mitochondrial membrane to continue cardiolipin synthesis. Fourth, magnesium-dependent phosphatidate cytidylyltransferase catalyzes the conversion of PA into CDP-diacylglycerol. Fifth, CDP-diacylglycerol--glycerol-3-phosphate 3-phosphatidyltransferase synthesizes phosphatidylglycerophosphate (PGP). Sixth, phosphatidylglycerophosphatase and protein-tyrosine phosphatase dephosphorylates PGP to form phosphatidylglycerol (PG). Last, cardiolipin synthase catalyzes the synthesis of cardiolipin by transferring a phosphatidyl group from a second CDP-diacylglycerol to PG. It requires a divalent metal cation cofactor.

Reactions:
1. NADH + Dihydroxyacetone phosphate + Hydrogen Ion => NAD + Glycerol 3-phosphate; enzyme: Glycerol-3-phosphate dehydrogenase [NAD(+)], cytoplasmic (Gpd1l)
2. Palmitoleyl-CoA + Glycerol 3-phosphate => Coenzyme A + LPA(16:1(9Z)/0:0); enzyme: Glycerol-3-phosphate acyltransferase 2, mitochondrial (Gpat2)
3. Osbondoyl-CoA + LPA(16:1(9Z)/0:0) => Coenzyme A + PA(16:1(9Z)/22:5(4Z,7Z,10Z,13Z,16Z)); enzyme: 1-acylglycerol-3-phosphate O-acyltransferase 1
4. Transport: PA(16:1(9Z)/22:5(4Z,7Z,10Z,13Z,16Z)) [Mitochondrial Outer Membrane] => PA(16:1(9Z)/22:5(4Z,7Z,10Z,13Z,16Z)) [Mitochondrial Inner Membrane]
5. PA(16:1(9Z)/22:5(4Z,7Z,10Z,13Z,16Z)) + Cytidine triphosphate => Pyrophosphate + CDP-DG(16:1(9Z)/22:5(4Z,7Z,10Z,13Z,16Z)); enzyme: Phosphatidate cytidylyltransferase (Cds2); EC 2.7.7.41
6. Glycerol 3-phosphate + CDP-DG(16:1(9Z)/22:5(4Z,7Z,10Z,13Z,16Z)) => Cytidine monophosphate + PGP(16:1(9Z)/22:5(4Z,7Z,10Z,13Z,16Z)); enzyme: CDP-diacylglycerol--glycerol-3-phosphate 3-phosphatidyltransferase (Pgs1); EC 2.7.8.5
7. PGP(16:1(9Z)/22:5(4Z,7Z,10Z,13Z,16Z)) + Water => PG(16:1(9Z)/22:5(4Z,7Z,10Z,13Z,16Z)) + Phosphate; enzyme: Phosphatidylglycerophosphatase and protein-tyrosine phosphatase 1 (Ptpmt1)
8. CDP-DG(18:1(9Z)/18:1(11Z)) + PG(16:1(9Z)/22:5(4Z,7Z,10Z,13Z,16Z)) => Cytidine monophosphate + CL(16:1(9Z)/22:5(4Z,7Z,10Z,13Z,16Z)/18:1(9Z)/18:1(11Z)); enzyme: Cardiolipin synthase (CMP-forming) (Crls1)

Linked pathways:
Glycolysis via Dihydroxyacetone phosphate

Proteins:
Phosphatidate cytidylyltransferase (Cds2, G3V8W2); Phosphatidylglycerophosphatase and protein-tyrosine phosphatase 1 (Ptpmt1, G3V7B6); CDP-diacylglycerol--glycerol-3-phosphate 3-phosphatidyltransferase (Pgs1, D4A5W8); Cardiolipin synthase (CMP-forming) (Crls1, Q5U2V5); Glycerol-3-phosphate dehydrogenase [NAD(+)] (Gpd1l, D3ZAP9); Glycerol-3-phosphate acyltransferase 2, mitochondrial (Gpat2, D3ZI76); 1-acylglycerol-3-phosphate O-acyltransferase 1

Metabolites:
CDP-DG(16:1(9Z)/22:5(4Z,7Z,10Z,13Z,16Z)); CDP-DG(18:1(9Z)/18:1(11Z)); CL(16:1(9Z)/22:5(4Z,7Z,10Z,13Z,16Z)/18:1(9Z)/18:1(11Z)); Coenzyme A; Cytidine monophosphate; Cytidine triphosphate; Dihydroxyacetone phosphate; Glycerol 3-phosphate; Hydrogen Ion; LPA(16:1(9Z)/0:0); NAD; NADH; Osbondoyl-CoA; PA(16:1(9Z)/22:5(4Z,7Z,10Z,13Z,16Z)); PG(16:1(9Z)/22:5(4Z,7Z,10Z,13Z,16Z)); PGP(16:1(9Z)/22:5(4Z,7Z,10Z,13Z,16Z)); Palmitoleyl-CoA; Phosphate; Pyrophosphate; Water